AGORA2 Staphylococcus aureus M1450: Glutathione metabolism
Organism: Staphylococcus aureus M1450
6 reactions and 4 genes.

reaction | equation | compartment | EC | gene rule | PMID
5GLUP5T1: (5-Glutamyl)-peptide:amino-acid 5-glutamyltransferase | L-3-Cyanoalanine + L-glutamate + H+ <=> gamma-Glutamyl-beta-cyanoalanine + H2O | cytosol | 2.3.2.2 | U95_RS16125 | -
5GLUP5T2: (5-Glutamyl)-peptide:amino-acid 5-glutamyltransferase | L-3-Cyanoalanine + L-glutamate + 2 H+ => gamma-Glutamyl-3-aminopropiononitrile + CO2 + H2O | cytosol | 2.3.2.2 | U95_RS16125 | -
AMPTASECG: Alanyl Aminopeptidase (Cys-Gly) | L-cysteinylglycine + H2O => L-cysteine + Glycine | cytosol | 3.4.11.1, 3.4.11.2, 3.4.11.23, 3.4.13.-, 3.4.13.18 | U95_RS11180 or U95_RS06090 or U95_RS08985 | -
GLUCYS: Gamma-Glutamylcysteine Synthetase | ATP + L-cysteine + L-glutamate => ADP + gamma-L-Glutamyl-L-cysteine + H+ + phosphate | cytosol | 6.3.2.2 | - | -
GTHS: Glutathione Synthetase | ATP + gamma-L-Glutamyl-L-cysteine + Glycine => ADP + Reduced glutathione + H+ + phosphate | cytosol | 6.3.2.3 | - | -
GGTA: Gamma-glutamyltransferase | L-cysteinylglycine + L-glutamate => Reduced glutathione + H2O | cytosol | 2.3.2.2 | U95_RS16125 | -